One subsystem of SRR9206427.asm1 (Gibbons-Lab/2021_microbiome_course_data), a genome-scale metabolic model of an organism or community that the file does not name: 6 reactions and 6 genes.
The model file names no subsystems; reactions are grouped by the subsystem or pathway that their identifiers have in BiGG, VMH, KEGG or MetaCyc, so a group may be only a fragment of its pathway.

1. CD6P
   CTP + D-Fructose 6-phosphate -> CDP + D-Fructose 1,6-bisphosphate + H+  (cytosol)
   Genes: k141_475_159

2. D Fructose 1 phosphate D glyceraldehyde 3 phosphate lyase, EC 4.1.2.13
   D-Fructose 1-phosphate <-> Dihydroxyacetone phosphate + D-Glyceraldehyde  (cytosol)
   Genes: k141_371_30

3. ID6P
   D-Fructose 6-phosphate + ITP -> D-Fructose 1,6-bisphosphate + H+ + IDP  (cytosol)
   Genes: k141_475_159

4. Mannose 1 phosphate guanylyltransferase, EC 2.7.7.13
   GTP + H+ + D-Mannose 1-phosphate -> GDP-D-mannose + Diphosphate  (cytosol)
   Genes: k141_407_13 or k141_77_162

5. D sorbitol dehydrogenase  D fructose producing, EC 1.1.1.14, 1.1.1.15
   NAD+ + D-Sorbitol -> D-Fructose + H+ + NADH  (cytosol)
   Genes: k141_179_237 or k141_380_15

6. UTP:D-fructose-6-phosphate 1-phosphotransferase EC:2.7.1.11
   D-Fructose 6-phosphate + UTP -> D-Fructose 1,6-bisphosphate + H+ + UDP  (cytosol)
   Genes: k141_475_159

Subsystem: Fructose and mannose metabolism